Organism: Homo sapiens
Category: Metabolite Pathway / Metabolic

## Description
A triglyceride (TG, triacylglycerol, TAG, or triacylglyceride) is an ester derived from glycerol and three fatty acids. Triglycerides are the main constituents of body fat in humans and other animals, as well as vegetable fat. They are also present in the blood to enable the bidirectional transference of adipose fat and blood glucose from the liver, and are a major component of human skin oils. (Wikipedia) De novo biosynthesis of triglycerides is also known as the phosphatidic acid pathway, and it is mainly associated with the liver and adipose tissue. All membrane-localized enzymes are coloured dark green in the image. First, dihydroxyacetone phosphate (or glycerone phosphate) from glycolysis is used by the cytosolic enzyme glycerol-3-phosphate dehydrogenase [NAD(+)] to synthesize sn-glycerol 3-phosphate. Second, the mitochondrial outer membrane enzyme glycerol-3-phosphate acyltransferase esterifies an acyl-group to the sn-1 position of sn-glycerol 3-phosphate to form 1-acyl-sn-glycerol 3-phosphate (lysophosphatidic acid or LPA). The next three steps are localized to the endoplasmic reticulum membrane. The enzyme 1-acyl-sn-glycerol-3-phosphate acyltransferase converts LPA into phosphatidic acid (1,2-diacyl-sn-glycerol 3-phosphate) by esterifying an acyl-group to the sn-2 position of the glycerol backbone. Next, magnesium-dependent phosphatidate phosphatase catalyzes the conversion of phosphatidic acid into diacylglycerol. Last, the enzyme diacylglycerol O-acyltransferase synthesizes triacylglycerol from diacylglycerol and a fatty acyl-CoA.

## Reactions
1. NADH + Dihydroxyacetone phosphate + Hydrogen Ion => NAD + Glycerol 3-phosphate; catalyst: Glycerol-3-phosphate dehydrogenase [NAD(+)], cytoplasmic (GPD1)
2. Docosanoyl-CoA + Glycerol 3-phosphate => Coenzyme A + LPA(22:0/0:0); catalyst: Glycerol-3-phosphate acyltransferase 1, mitochondrial (GPAM)
3. Eicosanoyl-CoA + LPA(22:0/0:0) => Coenzyme A + PA(22:0/20:0); catalyst: 1-acyl-sn-glycerol-3-phosphate acyltransferase alpha (AGPAT1)
4. Water + PA(22:0/20:0) => DG(22:0/20:0/0:0) + Phosphate; catalyst: Phosphatidate phosphatase LPIN1 (LPIN1)
5. DG(22:0/20:0/0:0) + Erucoyl-CoA => Coenzyme A + TG(22:0/20:0/22:1(13Z)); catalyst: Diacylglycerol O-acyltransferase 1 (DGAT1)

## Linked pathways
Glycolysis via Dihydroxyacetone phosphate

## Proteins
Glycerol-3-phosphate acyltransferase 1, mitochondrial (GPAM, Q9HCL2); Glycerol-3-phosphate dehydrogenase [NAD(+)], cytoplasmic (GPD1, P21695); 1-acyl-sn-glycerol-3-phosphate acyltransferase alpha (AGPAT1, Q99943); Diacylglycerol O-acyltransferase 1 (DGAT1, O75907); Phosphatidate phosphatase LPIN1 (LPIN1, Q14693)

## Metabolites
Coenzyme A; DG(22:0/20:0/0:0); Dihydroxyacetone phosphate; Docosanoyl-CoA; Eicosanoyl-CoA; Erucoyl-CoA; Glycerol 3-phosphate; Hydrogen Ion; LPA(22:0/0:0); NAD; NADH; PA(22:0/20:0); Phosphate; TG(22:0/20:0/22:1(13Z)); Water

## References
PMID 18238778, PMID 21873652, PMID 16214399, PMID 8944226, PMID 24549054, PMID 7772607, PMID 14702039, PMID 17974005

Pathway: De Novo Triacylglycerol Biosynthesis TG(22:0/20:0/22:1(13Z)) (SMP0019574, PW020449)